Histidine metabolism in Thermocrinis ruber
Subsystem of KBase model GCF_000512735.1, a genome-scale metabolic model of Thermocrinis ruber. It holds 11 reactions and 10 genes.
The model file names no subsystems; reactions are grouped by the subsystem or pathway that their identifiers have in BiGG, VMH, KEGG or MetaCyc, so a group may be only a fragment of its pathway.

1. 5-Amino-2-oxopentanoate:2-oxoglutarate aminotransferase (rxn02320_c0), EC 2.6.1.9
   2-Oxoglutarate + L-histidinol-phosphate ⇌ L-Glutamate + imidazole acetol-phosphate  (cytosol)
   Genes: THERU_RS07355

2. 1-(5-phospho-D-ribosyl)-ATP:diphosphate phospho-alpha-D-ribosyl-transferase (rxn00789_c0), EC 2.4.2.17
   ATP + PRPP → PPi + H+ + Phosphoribosyl-ATP  (cytosol)
   Genes: THERU_RS01635 or THERU_RS04220

3. Phosphoribosyl-ATP pyrophosphohydrolase (rxn02834_c0), EC 3.6.1.31
   H2O + Phosphoribosyl-ATP → PPi + 2 H+ + Phosphoribosyl-AMP  (cytosol)
   Genes: THERU_RS07665

4. 1-(5-phospho-D-ribosyl)-AMP 1,6-hydrolase (rxn02835_c0), EC 3.5.4.19
   H2O + Phosphoribosyl-AMP ⇌ phosphoribosylformiminoaicar-phosphate  (cytosol)
   Genes: THERU_RS07665

5. N-(5'-Phospho-D-ribosylformimino)-5-amino-1- (5''-phospho-D-ribosyl)-4-imidazolecarboxamide ketol-isomerase (rxn03175_c0), EC 5.3.1.16
   H+ + phosphoribosylformiminoaicar-phosphate ⇌ phosphoribulosylformimino-AICAR-phosphate  (cytosol)
   Genes: THERU_RS05830

6. Imidazole-glycerol-3-phosphate synthase (rxn03135_c0), EC 2.4.2.-, 4.1.3.-, 4.3.2.10
   L-Glutamine + phosphoribulosylformimino-AICAR-phosphate → L-Glutamate + 2 H+ + D-erythro-imidazol-glycerol-phosphate + AICAR  (cytosol)
   Genes: THERU_RS07695 and THERU_RS05050

7. D-erythro-1-(Imidazol-4-yl)glycerol 3-phosphate hydro-lyase (rxn02473_c0), EC 4.2.1.19
   D-erythro-imidazol-glycerol-phosphate → H2O + imidazole acetol-phosphate  (cytosol)
   Genes: THERU_RS02975

8. Imidazole acetaldehyde:NAD+ oxidoreductase (rxn02853_c0), EC 1.2.1.3
   H2O + NAD + Imidazole acetaldehyde → NADH + 2 H+ + 4-Imidazoleacetate  (cytosol)
   Genes: THERU_RS00695

9. L-Histidinol-phosphate phosphohydrolase (rxn02160_c0), EC 3.1.3.15
   H2O + L-histidinol-phosphate → Phosphate + L-Histidinol  (cytosol)

10. L-Histidinol:NAD+ oxidoreductase (rxn02159_c0), EC 1.1.1.23
   NAD + L-Histidinol ⇌ NADH + H+ + L-Histidinal  (cytosol)
   Genes: THERU_RS07885

11. L-Histidinal:NAD+ oxidoreductase (rxn00863_c0), EC 1.1.1.23
   H2O + NAD + L-Histidinal → NADH + 2 H+ + L-Histidine  (cytosol)
   Genes: THERU_RS07885

Genes: THERU_RS07355, THERU_RS01635, THERU_RS04220, THERU_RS07885, THERU_RS07665, THERU_RS05830, THERU_RS07695, THERU_RS05050, THERU_RS00695, THERU_RS02975